Cardiolipin Biosynthesis CL(15:0/15:0/18:2(9Z,11Z)/i-20:0) (SMP0204432)

Organism: Homo sapiens
Category: Metabolic

Description:
Cardiolipin (CL) is an important component of the inner mitochondrial membrane where it constitutes about 20% of the total lipid composition. It is essential for the optimal function of numerous enzymes that are involved in mitochondrial energy metabolism (Wikipedia). Cardiolipin biosynthesis occurs mainly in the mitochondria, but there also exists an alternative synthesis route for CDP-diacylglycerol that takes place in the endoplasmic reticulum. This second route may supplement this pathway. All membrane-localized enzymes are coloured dark green in the image. First, dihydroxyacetone phosphate (or glycerone phosphate) from glycolysis is used by the cytosolic enzyme glycerol-3-phosphate dehydrogenase [NAD(+)] to synthesize sn-glycerol 3-phosphate. Second, the mitochondrial outer membrane enzyme glycerol-3-phosphate acyltransferase esterifies an acyl-group to the sn-1 position of sn-glycerol 3-phosphate to form 1-acyl-sn-glycerol 3-phosphate (lysophosphatidic acid or LPA). Third, the enzyme 1-acyl-sn-glycerol-3-phosphate acyltransferase converts LPA into phosphatidic acid (PA or 1,2-diacyl-sn-glycerol 3-phosphate) by esterifying an acyl-group to the sn-2 position of the glycerol backbone. PA is then transferred to the inner mitochondrial membrane to continue cardiolipin synthesis. Fourth, magnesium-dependent phosphatidate cytidylyltransferase catalyzes the conversion of PA into CDP-diacylglycerol. Fifth, CDP-diacylglycerol--glycerol-3-phosphate 3-phosphatidyltransferase synthesizes phosphatidylglycerophosphate (PGP). Sixth, phosphatidylglycerophosphatase and protein-tyrosine phosphatase dephosphorylates PGP to form phosphatidylglycerol (PG). Last, cardiolipin synthase catalyzes the synthesis of cardiolipin by transferring a phosphatidyl group from a second CDP-diacylglycerol to PG. It requires a divalent metal cation cofactor.

Proteins:
Glycerol-3-phosphate dehydrogenase [NAD(+)], cytoplasmic (GPD1, P21695); 1-Acyl-sn-glycerol-3-phosphate acyltransferase epsilon (AGPAT5, Q9NUQ2); Phosphatidate cytidylyltransferase 2 (CDS2, O95674); CDP-diacylglycerol--glycerol-3-phosphate 3-phosphatidyltransferase, mitochondrial (PGS1, Q32NB8); Phosphatidylglycerophosphatase and protein-tyrosine phosphatase 1 (PTPMT1, Q8WUK0); Cardiolipin synthase (CRLS1, Q9UJA2); Glycerol-3-phosphate acyltransferase

Genes in the diagram:
GPAM

Metabolites:
CDP-DG(15:0/15:0); CDP-DG(18:2(9Z,11Z)/i-20:0); Coenzyme A; Cytidine monophosphate; Cytidine triphosphate; Dihydroxyacetone phosphate; Glycerol 3-phosphate; Hydrogen Ion; LysoPA(15:0/0:0); NAD; NADH; PA(15:0/15:0); Pentadecanoyl-CoA; PG(16:0/16:0); PGP(15:0/15:0); Phosphate; Pyrophosphate; Water

Reactions among these elements:
1. Dihydroxyacetone phosphate + NADH => Glycerol 3-phosphate + NAD; enzyme: Glycerol-3-phosphate dehydrogenase [NAD(+)], cytoplasmic (GPD1)
2. CDP-DG(15:0/15:0) + Glycerol 3-phosphate => PGP(15:0/15:0) + Cytidine monophosphate; enzyme: CDP-diacylglycerol--glycerol-3-phosphate 3-phosphatidyltransferase, mitochondrial
3. Pentadecanoyl-CoA + Glycerol 3-phosphate => Coenzyme A + LysoPA(15:0/0:0); enzyme: Glycerol-3-phosphate acyltransferase (GPAM), glycerol-3-phosphate acyltransferase
4. LysoPA(15:0/0:0) + Pentadecanoyl-CoA => Coenzyme A + PA(15:0/15:0); enzyme: 1-Acyl-sn-glycerol-3-phosphate acyltransferase epsilon

References:
PMID 16678169, PMID 21173190, PMID 22409430, PMID 18238778, PMID 16460752, PMID 24549054, PMID 7772607, PMID 14702039, PMID 17974005